One subsystem of 2702.96 (emmamglass/bacterialvaginosis_interactions), a genome-scale metabolic model of Gardnerella vaginalis: 17 reactions and 9 genes.
The model file names no subsystems; reactions are grouped by the subsystem or pathway that their identifiers have in BiGG, VMH, KEGG or MetaCyc, so a group may be only a fragment of its pathway.
The model names genes by KEGG entries, such as bpsp:AH67_03480. These are probably homologs, not this organism's own genes.

reaction | equation | compartment | EC | gene rule | PMID
Dihydroxy-Acid Dehydratase | 2,3-Dihydroxy-3-methylvalerate -> 3MOP + H2O | cytosol | 4.2.1.9 | bpsp:AH67_03480 | -
(2R,3S)-3-isopropylmalate:NAD+ oxidoreductase | 3-Isopropylmalate + NAD <-> 2-isopropyl-3-oxosuccinate + NADH + H+ | cytosol | 1.1.1.85 | btp:D805_0426 | -
Valine--Pyruvate Aminotransferase | L-Valine + Pyruvate <-> L-Alanine + 3-Methyl-2-oxobutanoate | cytosol | 2.6.1.66 | bsca:BBSC_1058 | -
2-Isopropylmalate Synthase | H2O + Acetyl-CoA + 3-Methyl-2-oxobutanoate -> 2-Isopropylmalate + CoA + H+ | cytosol | 2.3.3.13, 4.1.3.12 | bka:AH68_00840 | -
Isopropylmalate Isomerase | 2-Isopropylmalate <-> 2-Isopropylmaleate + H2O | cytosol | 4.2.1.33 | bang:BBAG_0285 or bsca:BBSC_2228 | -
Isopropylmalate Isomerase | 3-Isopropylmalate <-> H2O + 2-Isopropylmaleate | cytosol | 4.2.1.33 | bang:BBAG_0285 or bsca:BBSC_2228 | -
(R)-2-Methylmalate Hydro-Lyase | D-Citramalate <-> H2O + Citraconate | cytosol | 4.2.1.35 | bang:BBAG_0285 or bsca:BBSC_2228 | -
2-methylmaleate hydratase | Citraconate + H2O <-> D-erythro-3-Methylmalate | cytosol | - | bang:BBAG_0285 or bsca:BBSC_2228 | -
(2R,3S)-3-methylmalate:NAD+ oxidoreductase | D-erythro-3-Methylmalate + NAD -> NADH + CO2 + 2-Oxobutyrate | cytosol | 1.1.1.85 | btp:D805_0426 | -
Acetolactate Synthase | Pyruvate + H+ + 2-Oxobutyrate <-> CO2 + 2-Aceto-2-hydroxybutanoate | cytosol | 2.2.1.6 | bsca:BBSC_2168 or btp:D805_0308 | -
(S)-2-Aceto-2-hydroxybutanoate:NADP+ oxidoreductase (isomerizing) | 2-Aceto-2-hydroxybutanoate <-> (R)-3-Hydroxy-3-methyl-2-oxopentanoate | cytosol | 1.1.1.86, 5.4.99.3 | bbv:HMPREF9228_0108 | -
(R)-2,3-Dihydroxy-3-methylpentanoate:NADP+ oxidoreductase | NADP + 2,3-Dihydroxy-3-methylvalerate <-> NADPH + H+ + (R)-3-Hydroxy-3-methyl-2-oxopentanoate | cytosol | 1.1.1.86 | bbv:HMPREF9228_0108 | -
(S)-2-acetolactate pyruvate-lyase (carboxylating) | 2 Pyruvate + H+ -> CO2 + (2S)-2-hydroxy-2-methyl-3-oxobutanoate | cytosol | 2.2.1.6, 4.1.3.18 | bsca:BBSC_2168 or btp:D805_0308 | -
(R)-2,3-Dihydroxy-3-methylbutanoate:NADP+ oxidoreductase (isomerizing) | NADPH + H+ + (2S)-2-hydroxy-2-methyl-3-oxobutanoate <-> NADP + (2R)-2,3-dihydroxy-3-methylbutanoate | cytosol | 1.1.1.86 | bbv:HMPREF9228_0108 | -
(R)-2,3-Dihydroxy-3-methylbutanoate hydro-lyase | (2R)-2,3-dihydroxy-3-methylbutanoate -> 3-Methyl-2-oxobutanoate + H2O | cytosol | 4.2.1.9 | bpsp:AH67_03480 | -
(S)-2-Acetolactate methylmutase | (2S)-2-hydroxy-2-methyl-3-oxobutanoate <-> 2-Oxo-3-hydroxyisovalerate | cytosol | 1.1.1.86, 5.4.99.3 | bbv:HMPREF9228_0108 | -
(R)-2,3-Dihydroxy-3-methylbutanoate:NADP+ oxidoreductase | NADP + 2,3-Dihydroxy-isovalerate <-> NADPH + H+ + 2-Oxo-3-hydroxyisovalerate | cytosol | 1.1.1.86 | bbv:HMPREF9228_0108 | -

Subsystem: Valine, leucine and isoleucine biosynthesis